docosahexaenoate metabolites biosynthesis in Isoalcanivorax pacificus
Subsystem of Alcanivorax-pacificus (paromita98/RECONSTRUCTION-OF-GENOME-SCALE-METABOLIC-MODEL), a genome-scale metabolic model of Isoalcanivorax pacificus. It holds 25 reactions.

1. Phosphatidylcholine 2-acylhydrolase (rxn05965_c0), EC 3.1.1.4
   H2O + Lecithin <-> H+ + Carboxylic acid + 2-Lysolecithin  (cytosol)

2. Plasmenylethanolamine 2-acylhydrolase (rxn07256_c0), EC 3.1.1.4
   H2O + Plasmenylethanolamine <-> H+ + Carboxylic acid + 1-Alkenylglycerophosphoethanolamine  (cytosol)

3. Plasmanylcholine 2-acylhydrolase (rxn07264_c0), EC 3.1.1.4
   H2O + 1-Radyl-2-acyl-sn-glycero-3-phosphocholine <-> H+ + Carboxylic acid + 1-Alkyl-sn-glycero-3-phosphocholine  (cytosol)

4. Plasmenylcholine 2-acylhydrolase (rxn11977_c0), EC 3.1.1.4
   H2O + Plasmenylcholine <-> H+ + Carboxylic acid + 1-Alkenylglycerophosphocholine  (cytosol)

5. Plasmenylcholine 2-acylhydrolase (rxn06312_c0), EC 3.1.1.4
   H2O + Plasmenylcholine <-> H+ + 1-Alkenylglycerophosphocholine + Alkanate  (cytosol)

6. Phospholipase A2 (phosphatidate, n-C12:0) (periplasm) (rxn09144_c0), EC 3.1.1.4
   H2O + 1,2-didodecanoyl-sn-glycerol 3-phosphate -> 2 H+ + ddca + 1-dodecanoyl-sn-glycerol 3-phosphate  (cytosol)

7. Phospholipase A2 (phosphatidate, n-C14:0) (periplasm) (rxn09145_c0), EC 3.1.1.4
   H2O + 1,2-ditetradecanoyl-sn-glycerol 3-phosphate -> 2 H+ + Myristic acid + 1-tetradecanoyl-sn-glycerol 3-phosphate  (cytosol)

8. Phospholipase A2 (phosphatidate, n-C14:1) (periplasm) (rxn09146_c0), EC 3.1.1.4
   H2O + 1,2-ditetradec-7-enoyl-sn-glycerol 3-phosphate -> H+ + 1-tetradec-7-enoyl-sn-glycerol 3-phosphate + tetradecenoate  (cytosol)

9. Phospholipase A2 (phosphatidate, n-C16:0) (periplasm) (rxn09147_c0), EC 3.1.1.4
   H2O + 1,2-dihexadecanoyl-sn-glycerol 3-phosphate -> H+ + Palmitate + 1-hexadecanoyl-sn-glycerol 3-phosphate  (cytosol)

10. Phospholipase A2 (phosphatidate, n-C16:1) (periplasm) (rxn09148_c0), EC 3.1.1.4
   H2O + 1,2-dihexadec-9-enoyl-sn-glycerol 3-phosphate -> H+ + 1-hexadec-9-enoyl-sn-glycerol 3-phosphate + hexadecenoate  (cytosol)

11. Phospholipase A2 (phosphatidate, n-C18:0) (periplasm) (rxn09149_c0), EC 3.1.1.4
   H2O + 1,2-dioctadecanoyl-sn-glycerol 3-phosphate -> 2 H+ + 1-octadecanoyl-sn-glycerol 3-phosphate + ocdca  (cytosol)

12. Phospholipase A2 (phosphatidate, n-C18:1) (periplasm) (rxn09150_c0), EC 3.1.1.4
   H2O + 1,2-dioctadec-11-enoyl-sn-glycerol 3-phosphate -> H+ + 1-octadec-11-enoyl-sn-glycerol 3-phosphate + octadecenoate  (cytosol)

13. Phospholipase A2 (phosphatidylethanolamine, n-C12:0) (periplasm) (rxn09151_c0), EC 3.1.1.4
   H2O + phosphatidylethanolamine didodecanoyl -> H+ + ddca + 1-Acyl-sn-glycero-3-phosphoethanolamine dodecanoyl  (cytosol)

14. Phospholipase A2 (phosphatidylethanolamine, n-C14:0) (periplasm) (rxn09152_c0), EC 3.1.1.4
   H2O + phosphatidylethanolamine ditetradecanoyl -> H+ + Myristic acid + 1-Acyl-sn-glycero-3-phosphoethanolamine tetradecanoyl  (cytosol)

15. Phospholipase A2 (phosphatidylethanolamine, n-C14:1) (periplasm) (rxn09153_c0), EC 3.1.1.4
   H2O + phosphatidylethanolamine ditetradec-7-enoyl -> H+ + tetradecenoate + 1-Acyl-sn-glycero-3-phosphoethanolamine tetradec-7-enoyl  (cytosol)

16. Phospholipase A2 (phosphatidylethanolamine, n-C16:0) (periplasm) (rxn09154_c0), EC 3.1.1.4
   H2O + phosphatidylethanolamine dihexadecanoyl -> H+ + Palmitate + 1-Acyl-sn-glycero-3-phosphoethanolamine hexadecanoyl  (cytosol)

17. Phospholipase A2 (phosphatidylethanolamine, n-C16:1) (periplasm) (rxn09155_c0), EC 3.1.1.4
   H2O + phosphatidylethanolamine dihexadec-9enoyl -> H+ + hexadecenoate + 1-Acyl-sn-glycero-3-phosphoethanolamine hexadec-9-enoyl  (cytosol)

18. Phospholipase A2 (phosphatidylethanolamine, n-C18:1) (periplasm) (rxn09157_c0), EC 3.1.1.4
   H2O + phosphatidylethanolamine dioctadec-11-enoyl -> H+ + octadecenoate + L-2-Lysophosphatidylethanolamine  (cytosol)

19. Phospholipase A2 (phosphatidylglycerol, n-C12:0) (periplasm) (rxn09158_c0), EC 3.1.1.4
   H2O + Phosphatidylglycerol didodecanoyl -> H+ + ddca + 1-Acyl-sn-glycero-3-phosphoglycerol dodecanoyl  (cytosol)

20. Phospholipase A2 (phosphatidylglycerol, n-C14:0) (periplasm) (rxn09159_c0), EC 3.1.1.4
   H2O + Phosphatidylglycerol ditetradecanoyl -> H+ + Myristic acid + 1-Acyl-sn-glycero-3-phosphoglycerol tetradecanoyl  (cytosol)

21. Phospholipase A2 (phosphatidylglycerol, n-C14:1) (periplasm) (rxn09160_c0), EC 3.1.1.4
   H2O + Phosphatidylglycerol ditetradec-7-enoyl -> H+ + tetradecenoate + 1-Acyl-sn-glycero-3-phosphoglycerol tetradec-7-enoyl  (cytosol)

22. Phospholipase A2 (phosphatidylglycerol, n-C16:0) (periplasm) (rxn09161_c0), EC 3.1.1.4
   H2O + Phosphatidylglycerol dihexadecanoyl -> H+ + Palmitate + 1-Acyl-sn-glycero-3-phosphoglycerol hexadecanoyl  (cytosol)

23. Phospholipase A2 (phosphatidylglycerol, n-C16:1) (periplasm) (rxn09162_c0), EC 3.1.1.4
   H2O + Phosphatidylglycerol dihexadec-9-enoyl -> H+ + hexadecenoate + 1-Acyl-sn-glycero-3-phosphoglycerol hexadec-9-enoyl  (cytosol)

24. Phospholipase A2 (phosphatidylglycerol, n-C18:0) (periplasm) (rxn09163_c0), EC 3.1.1.4
   H2O + Phosphatidylglycerol dioctadecanoyl -> H+ + ocdca + 1-Acyl-sn-glycero-3-phosphoglycerol octadecanoyl  (cytosol)

25. Phospholipase A2 (phosphatidylglycerol, n-C18:1) (periplasm) (rxn09164_c0), EC 3.1.1.4
   H2O + Phosphatidylglycerol dioctadec-11-enoyl -> H+ + octadecenoate + 1-Acyl-sn-glycero-3-phosphoglycerol octadec-11-enoyl  (cytosol)